D-Glutamine and D-glutamate metabolism in Coprococcus sp. 2789STDY5608819 / [Clostridium] sp. CAG:264 (metagenomic species pangenome msp_0133)
Subsystem of Gut microbiome atlas model msp_0133, a genome-scale metabolic model of Coprococcus sp. 2789STDY5608819 / [Clostridium] sp. CAG:264 (metagenomic species pangenome msp_0133). It holds 3 reactions.
The model file names no subsystems; reactions are grouped by the subsystem or pathway that their identifiers have in BiGG, VMH, KEGG or MetaCyc, so a group may be only a fragment of its pathway.

- L-Glutamate ⇌ D-Glutamate in the cytosol. L-Glutamate racemase (EC 5.1.1.3), no gene assigned.
- ATP + D-Glutamate + UDP-N-acetylmuramoyl-L-alanine → ADP + Phosphate + H+ + UDP-N-acetylmuramoyl-L-alanyl-D-glutamate in the cytosol. UDP-N-acetylmuramoyl-L-alanine:D-glutamate ligase(ADP-forming) (EC 6.3.2.9), no gene assigned.
- ATP + L-Alanine + UDP-MurNAc → ADP + Phosphate + H+ + UDP-N-acetylmuramoyl-L-alanine in the cytosol. UDP-N-acetylmuramate:L-alanine ligase (ADP-forming) (EC 6.3.2.8), no gene assigned.